Organism: [Clostridium] symbiosum WAL-14163
Category: Metabolic
Propagated by homology from PW000817

Summary
The biosynthesis of threonine starts with oxalacetic acid interacting with an L-glutamic acid through an aspartate aminotransferase resulting in a oxoglutaric acid and an L-aspartic acid. The latter compound is then phosphorylated by an ATP driven Aspartate kinase resulting in an a release of an ADP and an L-aspartyl-4-phosphate. L-aspartyl-4-phosphate then interacts with a hydrogen ion through an NADPH driven aspartate semialdehyde dehydrogenase resulting in the release of a phosphate, an NADP and a L-aspartate-semialdehyde. The latter compound interacts with a hydrogen ion through a NADPH driven aspartate kinase / homoserine dehydrogenase resulting in the release of an NADP and a L-homoserine. L-homoserine is phosphorylated through an ATP driven homoserine kinase resulting in the release of an ADP, a hydrogen ion and a O-phosphohomoserine. O-phosphohomoserine then interacts with a water molecule and threonine synthase resulting in the release of a phosphate and an L-threonine.

Pathway: Threonine Biosynthesis (PW411086)